Bile acid recycling in Homo sapiens
Subsystem of model_modified (SysBioChalmers/EnzymeConstrained_humanModels), a genome-scale metabolic model of Homo sapiens. It holds 6 reactions and 4 genes.

1. HMR_1853
   2 ATP [cytosol] + chenodiol [cytosol] + 2 H2O [cytosol] => 2 ADP [cytosol] + chenodiol [extracellular] + 2 Pi [cytosol]
   Genes: ABCC2 or ABCC1
   Evidence: PMID 14716480, 15209530, 15297262

2. HMR_1868
   ATP [cytosol] + glycocholate [cytosol] + H2O [cytosol] => ADP [cytosol] + glycocholate [extracellular] + Pi [cytosol]
   Genes: ABCC3 or ABCC4
   Evidence: PMID 12663868, 17404808, 11076396

3. HMR_1870
   ATP [cytosol] + H2O [cytosol] + taurocholate [cytosol] => ADP [cytosol] + Pi [cytosol] + taurocholate [extracellular]
   Genes: ABCC3 or ABCC4
   Evidence: PMID 12663868, 17404808, 11076396

4. HMR_1872
   ATP [cytosol] + H2O [cytosol] + taurochenodeoxycholate [cytosol] => ADP [cytosol] + Pi [cytosol] + taurochenodeoxycholate [extracellular]
   Genes: ABCC1 or ABCC3 or ABCC4
   Evidence: PMID 12663868, 17404808, 11076396

5. HMR_1874
   ATP [cytosol] + glycochenodeoxycholate [cytosol] + H2O [cytosol] => ADP [cytosol] + glycochenodeoxycholate [extracellular] + Pi [cytosol]
   Genes: ABCC3 or ABCC4
   Evidence: PMID 12663868, 17404808, 11076396

6. HMR_1896
   ATP [cytosol] + bilirubin-bisglucuronoside [cytosol] + H2O [cytosol] => ADP [cytosol] + bilirubin-bisglucuronoside [extracellular] + Pi [cytosol]
   Genes: ABCC2 or ABCC1
   Evidence: PMID 16983557, 16847695